LNT-DEGRADATION in an organism or community that the file does not name
Subsystem of MGYG000314508.gff (ParkinsonLab/ChickenGIT_modeling), a genome-scale metabolic model of an organism or community that the file does not name. It holds 7 reactions and 1 gene.
The model file names no subsystems; reactions are grouped by the subsystem or pathway that their identifiers have in BiGG, VMH, KEGG or MetaCyc, so a group may be only a fragment of its pathway.

1. ATP phosphohydrolase (disaccharide-importing) (rxn05598_c0), EC 3.6.3.18
   H2O [cytosol] + ATP [cytosol] + LACT [extracellular space] -> Phosphate [cytosol] + H+ [cytosol] + ADP [cytosol] + LACT [cytosol]
   Genes: MGYG000314508_27_43_1026

2. ATP phosphohydrolase (disaccharide-importing) (rxn05608_c0), EC 7.5.2.1, 3.6.3.19
   H2O [cytosol] + ATP [cytosol] + Amylotriose [extracellular space] -> Phosphate [cytosol] + H+ [cytosol] + ADP [cytosol] + Amylotriose [cytosol]
   Genes: MGYG000314508_27_43_1026
   MetaNetX MNXR101358

3. ATP phosphohydrolase (disaccharide-importing) (rxn10833_c0), EC 3.6.3.18, 7.5.2.2
   H2O [cytosol] + ATP [cytosol] + Maltoheptaose [extracellular space] -> Phosphate [cytosol] + H+ [cytosol] + ADP [cytosol] + Maltoheptaose [cytosol]
   Genes: MGYG000314508_27_43_1026

4. ATP phosphohydrolase (disaccharide-importing) (rxn10839_c0), EC 3.6.3.18
   H2O [cytosol] + ATP [cytosol] + TRHL [extracellular space] -> Phosphate [cytosol] + H+ [cytosol] + ADP [cytosol] + TRHL [cytosol]
   Genes: MGYG000314508_27_43_1026

5. ATP phosphohydrolase (disaccharide-importing) (rxn18552_c0), EC 3.6.3.18, 7.5.2.2
   H2O [cytosol] + ATP [cytosol] + Stachyose [extracellular space] -> Phosphate [cytosol] + H+ [cytosol] + ADP [cytosol] + Stachyose [cytosol]
   Genes: MGYG000314508_27_43_1026

6. ATP phosphohydrolase (lbeta-lactose importing) (rxn90005_c0), EC 3.6.3.18, 7.5.2.2
   H2O [cytosol] + ATP [cytosol] + beta-Lactose [extracellular space] -> Phosphate [cytosol] + H+ [cytosol] + ADP [cytosol] + beta-Lactose [cytosol]
   Genes: MGYG000314508_27_43_1026

7. Lacto-N-biose ABC transporter (rxn90009_c0), EC 3.6.3.18, 7.5.2.2
   H2O [cytosol] + ATP [cytosol] + Lacto-N-biose [extracellular space] -> Phosphate [cytosol] + H+ [cytosol] + ADP [cytosol] + Lacto-N-biose [cytosol]
   Genes: MGYG000314508_27_43_1026